One subsystem of KBase model GCF_000176915.2, a genome-scale metabolic model of Pseudodesulfovibrio aespoeensis Aspo-2: 51 reactions and 10 genes.
The model file names no subsystems; reactions are grouped by the subsystem or pathway that their identifiers have in BiGG, VMH, KEGG or MetaCyc, so a group may be only a fragment of its pathway.

1. sn-Glycerol-3-phosphate:NADP+ 2-oxidoreductase, EC 1.1.1.94
   NADP + Glycerol-3-phosphate <=> NADPH + H+ + Glycerone-phosphate  (cytosol)
   Genes: DAES_RS03730
   KEGG R00844

2. sn-Glycerol-3-phosphate:NAD+ 2-oxidoreductase, EC 1.1.1.8, 1.1.1.94
   NAD + Glycerol-3-phosphate <=> NADH + H+ + Glycerone-phosphate  (cytosol)
   Genes: DAES_RS03730
   KEGG R00842

3. glycerol-3-phosphate acyltransferase (C18:0), EC 2.3.1.15
   H+ + Glycerol-3-phosphate + Octadecanoyl-ACP => ACP + 1-octadecanoyl-sn-glycerol 3-phosphate  (cytosol)
   Genes: DAES_RS14030 and DAES_RS05230

4. 1-octadecanoyl-sn-glycerol 3-phosphate O-acyltransferase (n-C18:0), EC 2.3.1.51
   2 H+ + Octadecanoyl-ACP + 1-octadecanoyl-sn-glycerol 3-phosphate => ACP + 1,2-dioctadecanoyl-sn-glycerol 3-phosphate  (cytosol)
   Genes: DAES_RS10965

5. CDP-diacylglycerol synthetase (n-C18:0), EC 2.7.7.41
   CTP + 1,2-dioctadecanoyl-sn-glycerol 3-phosphate <=> PPi + H+ + CDP-1,2-dioctadecanoylglycerol  (cytosol)
   Genes: DAES_RS11025

6. Phosphatidylserine syntase (n-C18:0), EC 2.7.8.8
   L-Serine + CDP-1,2-dioctadecanoylglycerol => CMP + 2 H+ + phosphatidylserine dioctadecanoyl  (cytosol)
   Genes: DAES_RS09630

7. Phosphatidylserine decarboxylase (n-C18:0), EC 4.1.1.65
   2 H+ + phosphatidylserine dioctadecanoyl <=> CO2 + phosphatidylethanolamine dioctadecanoyl  (cytosol)
   Genes: DAES_RS09635

8. Phosphatidylglycerol synthase (n-C18:0), EC 2.7.8.5
   Glycerol-3-phosphate + CDP-1,2-dioctadecanoylglycerol <=> CMP + Phosphatidylglycerophosphate dioctadecanoyl  (cytosol)
   Genes: DAES_RS09185 and DAES_RS17020

9. phosphatidylglycerol phosphate phosphatase (n-C18:0), EC 3.1.3.27
   H2O + Phosphatidylglycerophosphate dioctadecanoyl => Phosphate + H+ + Phosphatidylglycerol dioctadecanoyl  (cytosol)
   Genes: DAES_RS07165

10. glycerol-3-phosphate acyltransferase (C12:0), EC 2.3.1.15
   Glycerol-3-phosphate + Dodecanoyl-ACP => ACP + 1-dodecanoyl-sn-glycerol 3-phosphate  (cytosol)
   Genes: DAES_RS14030 and DAES_RS05230

11. 1-tetradecanoyl-sn-glycerol 3-phosphate O-acyltransferase (n-C12:0), EC 2.3.1.51
   H+ + Dodecanoyl-ACP + 1-dodecanoyl-sn-glycerol 3-phosphate => ACP + 1,2-didodecanoyl-sn-glycerol 3-phosphate  (cytosol)
   Genes: DAES_RS10965

12. CDP-diacylglycerol synthetase (n-C12:0), EC 2.7.7.41
   CTP + 1,2-didodecanoyl-sn-glycerol 3-phosphate <=> PPi + H+ + CDP-1,2-didodecanoylglycerol  (cytosol)
   Genes: DAES_RS11025

13. Phosphatidylserine syntase (n-C12:0), EC 2.7.8.8
   L-Serine + CDP-1,2-didodecanoylglycerol => CMP + 2 H+ + phosphatidylserine didodecanoyl  (cytosol)
   Genes: DAES_RS09630

14. Phosphatidylserine decarboxylase (n-C12:0), EC 4.1.1.65
   2 H+ + phosphatidylserine didodecanoyl <=> CO2 + phosphatidylethanolamine didodecanoyl  (cytosol)
   Genes: DAES_RS09635

15. Phosphatidylglycerol synthase (n-C12:0), EC 2.7.8.5
   Glycerol-3-phosphate + CDP-1,2-didodecanoylglycerol <=> CMP + Phosphatidylglycerophosphate didodecanoyl  (cytosol)
   Genes: DAES_RS09185 and DAES_RS17020

16. phosphatidylglycerol phosphate phosphatase (n-C14:0), EC 3.1.3.27
   H2O + Phosphatidylglycerophosphate didodecanoyl => Phosphate + H+ + Phosphatidylglycerol didodecanoyl  (cytosol)
   Genes: DAES_RS07165

17. glycerol-3-phosphate acyltransferase (C14:0), EC 2.3.1.15
   Glycerol-3-phosphate + Myristoyl-ACP => ACP + 1-tetradecanoyl-sn-glycerol 3-phosphate  (cytosol)
   Genes: DAES_RS14030 and DAES_RS05230

18. 1-tetradecanoyl-sn-glycerol 3-phosphate O-acyltransferase (n-C14:0), EC 2.3.1.51
   H+ + Myristoyl-ACP + 1-tetradecanoyl-sn-glycerol 3-phosphate => ACP + 1,2-ditetradecanoyl-sn-glycerol 3-phosphate  (cytosol)
   Genes: DAES_RS10965

19. CDP-diacylglycerol synthetase (n-C14:0), EC 2.7.7.41
   CTP + 1,2-ditetradecanoyl-sn-glycerol 3-phosphate <=> PPi + H+ + CDP-1,2-ditetradecanoylglycerol  (cytosol)
   Genes: DAES_RS11025

20. Phosphatidylserine syntase (n-C14:0), EC 2.7.8.8
   L-Serine + CDP-1,2-ditetradecanoylglycerol => CMP + 2 H+ + phosphatidylserine ditetradecanoyl  (cytosol)
   Genes: DAES_RS09630

21. Phosphatidylserine decarboxylase (n-C14:0), EC 4.1.1.65
   2 H+ + phosphatidylserine ditetradecanoyl <=> CO2 + phosphatidylethanolamine ditetradecanoyl  (cytosol)
   Genes: DAES_RS09635

22. Phosphatidylglycerol synthase (n-C14:0), EC 2.7.8.5
   Glycerol-3-phosphate + CDP-1,2-ditetradecanoylglycerol <=> CMP + Phosphatidylglycerophosphate ditetradecanoyl  (cytosol)
   Genes: DAES_RS09185 and DAES_RS17020

23. phosphatidylglycerol phosphate phosphatase (n-C14:0), EC 3.1.3.27
   H2O + Phosphatidylglycerophosphate ditetradecanoyl => Phosphate + H+ + Phosphatidylglycerol ditetradecanoyl  (cytosol)
   Genes: DAES_RS07165

24. glycerol-3-phosphate acyltransferase (C18:1), EC 2.3.1.15
   2 H+ + Glycerol-3-phosphate + Octadecenoyl-ACP => ACP + 1-octadec-11-enoyl-sn-glycerol 3-phosphate  (cytosol)
   Genes: DAES_RS14030 and DAES_RS05230

25. 1-octadec-7-enoyl-sn-glycerol 3-phosphate O-acyltransferase (n-C18:1), EC 2.3.1.51
   H+ + Octadecenoyl-ACP + 1-octadec-11-enoyl-sn-glycerol 3-phosphate => ACP + 1,2-dioctadec-11-enoyl-sn-glycerol 3-phosphate  (cytosol)
   Genes: DAES_RS10965

26. CDP-diacylglycerol synthetase (n-C18:1), EC 2.7.7.41
   CTP + 1,2-dioctadec-11-enoyl-sn-glycerol 3-phosphate <=> PPi + H+ + CDP-1,2-dioctadec-11-enoylglycerol  (cytosol)
   Genes: DAES_RS11025

27. Phosphatidylglycerol synthase (n-C18:1), EC 2.7.8.5
   Glycerol-3-phosphate + CDP-1,2-dioctadec-11-enoylglycerol <=> CMP + Phosphatidylglycerophosphate dioctadec-11-enoyl  (cytosol)
   Genes: DAES_RS09185 and DAES_RS17020

28. phosphatidylglycerol phosphate phosphatase (n-C18:1), EC 3.1.3.27
   H2O + Phosphatidylglycerophosphate dioctadec-11-enoyl => Phosphate + H+ + Phosphatidylglycerol dioctadec-11-enoyl  (cytosol)
   Genes: DAES_RS07165

29. Phosphatidylserine syntase (n-C18:1), EC 2.7.8.8
   L-Serine + CDP-1,2-dioctadec-11-enoylglycerol => CMP + 2 H+ + phosphatidylserine dioctadec-11-enoyl  (cytosol)
   Genes: DAES_RS09630

30. Phosphatidylserine decarboxylase (n-C18:1), EC 4.1.1.65
   2 H+ + phosphatidylserine dioctadec-11-enoyl <=> CO2 + phosphatidylethanolamine dioctadec-11-enoyl  (cytosol)
   Genes: DAES_RS09635

31. glycerol-3-phosphate acyltransferase (C14:1), EC 2.3.1.15
   2 H+ + Glycerol-3-phosphate + Tetradecenoyl-ACP => ACP + 1-tetradec-7-enoyl-sn-glycerol 3-phosphate  (cytosol)
   Genes: DAES_RS14030 and DAES_RS05230

32. 1-tetradec-7-enoyl-sn-glycerol 3-phosphate O-acyltransferase (n-C14:1), EC 2.3.1.51
   H+ + Tetradecenoyl-ACP + 1-tetradec-7-enoyl-sn-glycerol 3-phosphate => ACP + 1,2-ditetradec-7-enoyl-sn-glycerol 3-phosphate  (cytosol)
   Genes: DAES_RS10965

33. CDP-diacylglycerol synthetase (n-C14:1), EC 2.7.7.41
   CTP + 1,2-ditetradec-7-enoyl-sn-glycerol 3-phosphate <=> PPi + H+ + CDP-1,2-ditetradec-7-enoylglycerol  (cytosol)
   Genes: DAES_RS11025

34. Phosphatidylglycerol synthase (n-C14:1), EC 2.7.8.5
   Glycerol-3-phosphate + CDP-1,2-ditetradec-7-enoylglycerol <=> CMP + Phosphatidylglycerophosphate ditetradec-7-enoyl  (cytosol)
   Genes: DAES_RS09185 and DAES_RS17020

35. phosphatidylglycerol phosphate phosphatase (n-C14:1), EC 3.1.3.27
   H2O + Phosphatidylglycerophosphate ditetradec-7-enoyl => Phosphate + H+ + Phosphatidylglycerol ditetradec-7-enoyl  (cytosol)
   Genes: DAES_RS07165

36. Phosphatidylserine syntase (n-C14:1), EC 2.7.8.8
   L-Serine + CDP-1,2-ditetradec-7-enoylglycerol => CMP + 2 H+ + phosphatidylserine ditetradec-7-enoyl  (cytosol)
   Genes: DAES_RS09630

37. Phosphatidylserine decarboxylase (n-C14:1), EC 4.1.1.65
   2 H+ + phosphatidylserine ditetradec-7-enoyl <=> CO2 + phosphatidylethanolamine ditetradec-7-enoyl  (cytosol)
   Genes: DAES_RS09635

38. glycerol-3-phosphate acyltransferase (C16:1), EC 2.3.1.15
   2 H+ + Glycerol-3-phosphate + Hexadecenoyl-ACP => ACP + 1-hexadec-9-enoyl-sn-glycerol 3-phosphate  (cytosol)
   Genes: DAES_RS14030 and DAES_RS05230

39. 1-hexadec-7-enoyl-sn-glycerol 3-phosphate O-acyltransferase (n-C16:1), EC 2.3.1.51
   H+ + Hexadecenoyl-ACP + 1-hexadec-9-enoyl-sn-glycerol 3-phosphate => ACP + 1,2-dihexadec-9-enoyl-sn-glycerol 3-phosphate  (cytosol)
   Genes: DAES_RS10965

40. CDP-diacylglycerol synthetase (n-C16:1), EC 2.7.7.41
   CTP + 1,2-dihexadec-9-enoyl-sn-glycerol 3-phosphate <=> PPi + H+ + CDP-1,2-dihexadec-9-enoylglycerol  (cytosol)
   Genes: DAES_RS11025

41. Phosphatidylserine syntase (n-C16:1), EC 2.7.8.8
   L-Serine + CDP-1,2-dihexadec-9-enoylglycerol => CMP + 2 H+ + phosphatidylserine dihexadec-9-enoyl  (cytosol)
   Genes: DAES_RS09630

42. Phosphatidylserine decarboxylase (n-C16:1), EC 4.1.1.65
   2 H+ + phosphatidylserine dihexadec-9-enoyl <=> CO2 + phosphatidylethanolamine dihexadec-9enoyl  (cytosol)
   Genes: DAES_RS09635

43. Phosphatidylglycerol synthase (n-C16:1), EC 2.7.8.5
   Glycerol-3-phosphate + CDP-1,2-dihexadec-9-enoylglycerol <=> CMP + Phosphatidylglycerophosphate dihexadec-9-enoyl  (cytosol)
   Genes: DAES_RS09185 and DAES_RS17020

44. phosphatidylglycerol phosphate phosphatase (n-C16:1), EC 3.1.3.27
   H2O + Phosphatidylglycerophosphate dihexadec-9-enoyl => Phosphate + H+ + Phosphatidylglycerol dihexadec-9-enoyl  (cytosol)
   Genes: DAES_RS07165

45. glycerol-3-phosphate acyltransferase (C16:0), EC 2.3.1.15
   2 H+ + Glycerol-3-phosphate + Palmitoyl-ACP => ACP + 1-hexadecanoyl-sn-glycerol 3-phosphate  (cytosol)
   Genes: DAES_RS14030 and DAES_RS05230

46. 1-hexadecanoyl-sn-glycerol 3-phosphate O-acyltransferase (n-C16:0), EC 2.3.1.51
   H+ + Palmitoyl-ACP + 1-hexadecanoyl-sn-glycerol 3-phosphate => ACP + 1,2-dihexadecanoyl-sn-glycerol 3-phosphate  (cytosol)
   Genes: DAES_RS10965

47. CDP-diacylglycerol synthetase (n-C16:0), EC 2.7.7.41
   CTP + 1,2-dihexadecanoyl-sn-glycerol 3-phosphate <=> PPi + H+ + CDP-1,2-dihexadecanoylglycerol  (cytosol)
   Genes: DAES_RS11025

48. Phosphatidylglycerol synthase (n-C16:0), EC 2.7.8.5
   Glycerol-3-phosphate + CDP-1,2-dihexadecanoylglycerol <=> CMP + Phosphatidylglycerophosphate dihexadecanoyl  (cytosol)
   Genes: DAES_RS09185 and DAES_RS17020

49. phosphatidylglycerol phosphate phosphatase (n-C16:0), EC 3.1.3.27
   H2O + Phosphatidylglycerophosphate dihexadecanoyl => Phosphate + H+ + Phosphatidylglycerol dihexadecanoyl  (cytosol)
   Genes: DAES_RS07165

50. Phosphatidylserine syntase (n-C16:0), EC 2.7.8.8
   L-Serine + CDP-1,2-dihexadecanoylglycerol => CMP + 2 H+ + phosphatidylserine dihexadecanoyl  (cytosol)
   Genes: DAES_RS09630

51. Phosphatidylserine decarboxylase (n-C16:0), EC 4.1.1.65
   2 H+ + phosphatidylserine dihexadecanoyl <=> CO2 + phosphatidylethanolamine dihexadecanoyl  (cytosol)
   Genes: DAES_RS09635

Genes: DAES_RS10965, DAES_RS11025, DAES_RS09630, DAES_RS09635, DAES_RS07165, DAES_RS03730, DAES_RS14030, DAES_RS05230, DAES_RS09185, DAES_RS17020

Subsystem: Glycerophospholipid metabolism